XENOBIOTICS METABOLISM in an organism or community that the file does not name
Subsystem of iCHO1766 (KontoravdiLab/Bilevel-strain-design), a genome-scale metabolic model of an organism or community that the file does not name. It holds 25 reactions and 8 genes.

reaction | equation | compartment | EC | gene rule | PMID
RN0020R: RN0020 | proton + NADPH(-4) + O2 + Benzpyrene -> H2O + NADP(-3) + Benzo[a]pyrene-2,3-oxide | endoplasmic reticulum | - | - | -
RN0021R: RN0021 | H2O + Benzo[a]pyrene-2,3-oxide <-> 2 proton + Benzo[a]pyrene-2,3-diol | endoplasmic reticulum | - | - | -
RN0021X: RN0021 | H2O + Benzo[a]pyrene-2,3-oxide <-> 2 proton + Benzo[a]pyrene-2,3-diol | peroxisome | - | - | -
RN0022C: RN0022 | H2O + Benzo[a]pyrene-4,5-oxide <-> Benzo[a]pyrene-4,5-diol | cytosol | - | 100757328 | -
RN0022R: RN0022 | H2O + Benzo[a]pyrene-4,5-oxide <-> 2 proton + Benzo[a]pyrene-4,5-diol | endoplasmic reticulum | - | 100758590 | -
RN0022X: RN0022 | H2O + Benzo[a]pyrene-4,5-oxide <-> 2 proton + Benzo[a]pyrene-4,5-diol | peroxisome | - | 100757328 | -
RN0023C: RN0023 | H2O + Benzo[a]pyrene-9,10-oxide <-> Benzo[a]pyrene-9,10-diol | cytosol | - | 100757328 | -
RN0023R: RN0023 | H2O + Benzo[a]pyrene-9,10-oxide <-> 2 proton + Benzo[a]pyrene-9,10-diol | endoplasmic reticulum | - | 100758590 | -
RN0023X: RN0023 | H2O + Benzo[a]pyrene-9,10-oxide <-> 2 proton + Benzo[a]pyrene-9,10-diol | peroxisome | - | 100757328 | -
RN0027R: RN0027 | 3 proton + NADPH(-4) + O2 + 7,12-Dimethylbenz[a]anthracene -> H2O + NADP(-3) + 7,12-Dimethylbenz[a]anthracene-3,4-oxide | endoplasmic reticulum | - | ((100755851) or (100759241) or (100751269) or (100754177)) and (100689241) | -
RN0028R: RN0028 | H2O + 7,12-Dimethylbenz[a]anthracene-3,4-oxide <-> 7,12-Dimethylbenz[a]anthracene-3,4-diol | endoplasmic reticulum | - | 100758590 | -
RN0029R: RN0029 | NADPH(-4) + O2 + 7,12-Dimethylbenz[a]anthracene-3,4-diol -> H2O + proton + NADP(-3) + 7,12-Dimethylbenz[a]anthracene-3,4-diol-1,2-epoxide | endoplasmic reticulum | - | ((100755851) or (100759241) or (100751269) or (100766524) or (100754177)) and (100689241) | -
RN0028X: RN0028 | H2O + 7,12-Dimethylbenz[a]anthracene-3,4-oxide <-> 7,12-Dimethylbenz[a]anthracene-3,4-diol | peroxisome | - | 100757328 | -
RN0030R: RN0030 | 3 proton + NADPH(-4) + O2 + Dibenzo[a,l]pyrene -> H2O + NADP(-3) + Dibenzo[a,l]pyrene-11,12-epoxide | endoplasmic reticulum | - | ((100755851) or (100751269) or (100754177)) and (100689241) | -
RN0031R: RN0031 | H2O + Dibenzo[a,l]pyrene-11,12-epoxide <-> Dibenzo[a,l]pyrene-11,12-diol | endoplasmic reticulum | - | 100758590 | -
RN0032R: RN0032 | NADPH(-4) + O2 + Dibenzo[a,l]pyrene-11,12-diol -> H2O + proton + NADP(-3) + Dibenzo[a,l]pyrene-11,12-diol-13,14-epoxide | endoplasmic reticulum | - | ((100754177) or (100755851) or (100759241) or (100751269) or (100766524)) and (100689241) | -
RN0031X: RN0031 | H2O + Dibenzo[a,l]pyrene-11,12-epoxide <-> Dibenzo[a,l]pyrene-11,12-diol | peroxisome | - | 100757328 | -
RN0020C: RN0020 | O2 + proton + NADPH(-4) + Benzpyrene -> NADP(-3) + H2O + Benzo[a]pyrene-2,3-oxide | cytosol | - | - | -
RN0021C: RN0021 | H2O + Benzo[a]pyrene-2,3-oxide <-> Benzo[a]pyrene-2,3-diol | cytosol | - | - | -
RN0027C: RN0027 | O2 + 3 proton + NADPH(-4) + 7,12-Dimethylbenz[a]anthracene -> NADP(-3) + H2O + 7,12-Dimethylbenz[a]anthracene-3,4-oxide | cytosol | - | - | -
RN0028C: RN0028 | H2O + 7,12-Dimethylbenz[a]anthracene-3,4-oxide <-> 7,12-Dimethylbenz[a]anthracene-3,4-diol | cytosol | - | 100757328 | -
RN0029C: RN0029 | O2 + NADPH(-4) + 7,12-Dimethylbenz[a]anthracene-3,4-diol -> proton + NADP(-3) + H2O + 7,12-Dimethylbenz[a]anthracene-3,4-diol-1,2-epoxide | cytosol | - | - | -
RN0030C: RN0030 | O2 + 3 proton + NADPH(-4) + Dibenzo[a,l]pyrene -> NADP(-3) + H2O + Dibenzo[a,l]pyrene-11,12-epoxide | cytosol | - | - | -
RN0031C: RN0031 | H2O + Dibenzo[a,l]pyrene-11,12-epoxide <-> Dibenzo[a,l]pyrene-11,12-diol | cytosol | - | 100757328 | -
RN0032C: RN0032 | O2 + NADPH(-4) + Dibenzo[a,l]pyrene-11,12-diol -> proton + NADP(-3) + H2O + Dibenzo[a,l]pyrene-11,12-diol-13,14-epoxide | cytosol | - | - | -